ecoli_k12-draft (kshitijtandon/fisabio-gapseq-workshop): NAD salvage pathway III (to nicotinamide riboside)
Organism: an organism or community that the file does not name
17 reactions and 8 genes.

- H2O + NAD → 2 H+ + AMP + Nicotinamide ribonucleotide in the cytosol. NAD+ phosphohydrolase (EC 3.6.1.22), encoded by NP_416754.1 or NP_417261.1 or NP_417714.1 or NP_418097.2 or YP_026280.1.
- H2O + Nicotinamide ribonucleotide → Phosphate + N-Ribosylnicotinamide in the cytosol. Nicotinamide ribonucleotide phosphohydrolase (EC 3.1.3.5), encoded by NP_415013.1 or NP_415201.1 or NP_417224.1.
- H2O + AMP → Phosphate + Adenosine in the cytosol. Adenosine 5'-monophosphate phosphohydrolase (EC 3.1.3.5), encoded by NP_415013.1 or NP_415201.1 or NP_417224.1.
- H2O + CMP → Phosphate + Cytidine in the cytosol. Cytidine-5'-monophosphate phosphohydrolase (EC 3.1.3.5), encoded by NP_415013.1 or NP_415201.1 or NP_417224.1.
- H2O + UMP → Phosphate + Uridine in the cytosol. Uridine 5'-monophosphate phosphohydrolase (EC 3.1.3.5), encoded by NP_415013.1 or NP_415201.1 or NP_417224.1.
- H2O + IMP → Phosphate + Inosine in the cytosol. Inosine 5'-monophosphate phosphohydrolase (EC 3.1.3.5), encoded by NP_415013.1 or NP_415201.1 or NP_417224.1.
- H2O + GMP → Phosphate + Guanosine in the cytosol. Guanosine 5'-monophosphate phosphohydrolase (EC 3.1.3.5), encoded by NP_415013.1 or NP_415201.1 or NP_417224.1.
- H2O + dTMP → Phosphate + Thymidine in the cytosol. Thymidylate 5'-phosphohydrolase (EC 3.1.3.5), encoded by NP_415013.1 or NP_415201.1 or NP_417224.1.
- H2O + dCMP → Phosphate + Deoxycytidine in the cytosol. 2'-Deoxycytidine 5'-monophosphate phosphohydrolase (EC 3.1.3.5), encoded by NP_415013.1 or NP_415201.1 or NP_417224.1.
- H2O + dGMP → Phosphate + Deoxyguanosine in the cytosol. 2'-Deoxyguanosine 5'-monophosphate phosphohydrolase (EC 3.1.3.5), encoded by NP_415013.1 or NP_415201.1 or NP_417224.1.
- H2O + dAMP → Phosphate + Deoxyadenosine in the cytosol. 2'-Deoxyadenosine 5'-monophosphate phosphohydrolase (EC 3.1.3.5), encoded by NP_415013.1 or NP_415201.1 or NP_417224.1.
- H2O + dUMP → Phosphate + Deoxyuridine in the cytosol. 2'-Deoxyuridine 5'-monophosphate phosphohydrolase (EC 3.1.3.5), encoded by NP_415013.1 or NP_415201.1 or NP_417224.1.
- H2O + XMP → Phosphate + Xanthosine in the cytosol. Xanthosine 5'-phosphate phosphohydrolase (EC 3.1.3.5), encoded by NP_415013.1 or NP_415201.1 or NP_417224.1.
- H2O + Deamido-NAD → 2 H+ + AMP + Nicotinate ribonucleotide in the cytosol. Deamino-NAD+ nucleotidohydrolase (EC 3.6.1.22), encoded by NP_416754.1 or NP_417261.1 or NP_417714.1 or NP_418097.2 or YP_026280.1.
- H2O + Nicotinate ribonucleotide → Phosphate + Nicotinate D-ribonucleoside in the cytosol. Nicotinate D-ribonucleotide phosphohydrolase (EC 3.1.3.5), encoded by NP_415013.1 or NP_415201.1 or NP_417224.1.
- H2O + 5'-Ribonucleotide → Phosphate + H+ + Ribonucleoside in the cytosol. 5'-ribonucleotide phosphohydrolase (EC 3.1.3.5), encoded by NP_415013.1 or NP_415201.1 or NP_417224.1.
- H2O + dIMP → Phosphate + Deoxyinosine in the cytosol. 5'-nucleotidase (dIMP) (EC 3.1.3.5), encoded by NP_415013.1 or NP_415201.1 or NP_417224.1.